AGORA2 Vibrio parahaemolyticus AQ3810: Lipopolysaccharide biosynthesis
Organism: Vibrio parahaemolyticus AQ3810
30 reactions and 25 genes.

- D-Arabinose 5-phosphate + H2O + Phosphoenolpyruvate <-> 3-Deoxy-D-manno-octulosonate 8-phosphate + phosphate in the cytosol. 3-deoxy-D-manno-octulosonic-acid 8-phosphate synthease, reversible (EC 2.5.1.55), encoded by D030_RS11195. MetaNetX MNXR3176.
- D-Arabinose + Pyruvate -> 3-Deoxy-D-manno-2-octulosonate in the cytosol. 3-Deoxy-D-manno-octulosonate synthase (EC 4.1.2.23), no gene assigned. MetaNetX MNXR7083.
- CTP + 3-Deoxy-D-manno-2-octulosonate -> CMP-3-deoxy-D-manno-octulosonate + Diphosphate in the cytosol. 3-deoxy-manno-octulosonate cytidylyltransferase (EC 2.7.7.38), encoded by (D030_RS04780 or WP_005456221.1) or (D030_RS19530 or WP_005480977.1). MetaNetX MNXR69298.
- CMP-3-deoxy-D-manno-octulosonate + KDO-lipid IV(A) <-> CMP + H+ + KDO(2)-lipid IV(A) in the cytosol. 3-deoxy-D-manno-octulosonic acid transferase (EC 2.4.99.13), no gene assigned. MetaNetX MNXR3620.
- Dodecanoyl-ACP (n-C12:0ACP) + KDO(2)-lipid IV(A) -> acyl carrier protein + KDO(2)-lipid IV(A) with laurate in the cytosol. Endotoxin Synthesis (lauroyl transferase) (EC 2.3.1.-), encoded by D030_RS17125 or WP_005490362.1 or WP_005458959.1 or WP_005464699.1 or D030_RS17295 or D030_RS24725 or D030_RS18455. MetaNetX MNXR37169.
- KDO(2)-lipid IV(A) with laurate + Myristoyl-ACP (n-C14:0ACP) -> acyl carrier protein + KDO(2)-lipid (A) in the cytosol. Endotoxin Synthesis (myristoyl transferase) (EC 2.3.1.-), no gene assigned. MetaNetX MNXR26675.
- ADP-L-glycero-D-manno-heptose + KDO(2)-lipid (A) -> ADP + H+ + heptosyl-kdo2-lipidA in the cytosol. heptosyltransferase I (LPS core synthesis) (EC 2.4.1.-), encoded by D030_RS17225. MetaNetX MNXR2941.
- ADP-L-glycero-D-manno-heptose + heptosyl-kdo2-lipidA -> ADP + H+ + heptosyl-heptosyl-kdo2-lipidA in the cytosol. heptosyltransferase II (LPS core synthesis) (EC 2.4.1.-), encoded by D030_RS17130. MetaNetX MNXR2942.
- ATP + heptosyl-heptosyl-kdo2-lipidA -> ADP + H+ + phospho-heptosyl-heptosyl-kdo2-lipidA in the cytosol. LPS heptose kinase I (LPS core synthesis) (EC 2.7.1.166), no gene assigned. MetaNetX MNXR69227.
- ADP-L-glycero-D-manno-heptose + phospho-heptosyl-heptosyl-kdo2-lipidA -> ADP + H+ + heptosyl-phospho-heptosyl-heptosyl-kdo2-lipidA in the cytosol. heptosyltransferase III (LPS core synthesis) (EC 2.4.1.-), no gene assigned. MetaNetX MNXR83108.
- ATP + heptosyl-phospho-heptosyl-heptosyl-kdo2-lipidA -> ADP + H+ + phospho-heptosyl-phospho-heptosyl-heptosyl-kdo2-lipidA in the cytosol. LPS heptose kinase II (LPS core synthesis) (EC 2.7.1.167), no gene assigned. MetaNetX MNXR69228.
- CMP-3-deoxy-D-manno-octulosonate + phospho-heptosyl-phospho-heptosyl-heptosyl-kdo2-lipidA -> CMP + H+ + kdo-phospho-heptosyl-phospho-heptosyl-heptosyl-kdo2-lipidA in the cytosol. 3-deoxy-D-manno-octulosonic acid transferase III (LPS core biosynthesis) (EC 2.4.99.12), no gene assigned. MetaNetX MNXR69478.
- dTDP-L-rhamnose + kdo-phospho-heptosyl-phospho-heptosyl-heptosyl-kdo2-lipidA -> dTDP + H+ + inner core oligosaccharide lipid A (E coli) in the cytosol. rhamnosyltransferase I (LPS core biosynthesis) (EC 2.4.1.-), no gene assigned. MetaNetX MNXR94267.
- inner core oligosaccharide lipid A (E coli) + UDPglucose -> glucosyl-inner core oligosaccharide lipid A + H+ + UDP in the cytosol. glucosyltransferase I (LPS core synthesis) (EC 2.4.1.-), no gene assigned. MetaNetX MNXR94192.
- glucosyl-inner core oligosaccharide lipid A + UDPglucose -> galactosyl-glucosyl-inner core oligosaccharide lipid A + H+ + UDP in the cytosol. galactosyltransferase I (LPS core synthesis) (EC 2.4.1.-), no gene assigned. MetaNetX MNXR69104.
- galactosyl-glucosyl-inner core oligosaccharide lipid A + UDPglucose -> glucosyl-galactosyl-glucosyl-inner core oligosaccharide lipid A + H+ + UDP in the cytosol. glucosyltransferase II (LPS core synthesis) (EC 2.4.1.-), no gene assigned. MetaNetX MNXR69158.
- glucosyl-galactosyl-glucosyl-inner core oligosaccharide lipid A + UDPglucose -> glucosyl-glucosyl-galactosyl-glucosyl-inner core oligosaccharide lipid A + H+ + UDP in the cytosol. glucosyltransferase III (LPS core synthesis) (EC 2.4.1.-), no gene assigned. MetaNetX MNXR69159.
- ADP-L-glycero-D-manno-heptose + glucosyl-glucosyl-galactosyl-glucosyl-inner core oligosaccharide lipid A -> ADP + core oligosaccharide lipid A + H+ in the cytosol. heptosyltransferase IV (LPS core synthesis) (EC 2.4.1.56), no gene assigned. MetaNetX MNXR83109.
- CMP-3-deoxy-D-manno-octulosonate + 2,3,23-Tetrakis(beta-hydroxymyristoyl)-D-glucosaminyl-1,6-beta-D-glucosamine 1,4-bisphosphate -> CMP + H+ + KDO-lipid IV(A) in the cytosol. 3-deoxy-D-manno-octulosonic acid transferase (EC 2.4.99.12), no gene assigned. MetaNetX MNXR3619.
- Sedoheptulose 7-phosphate <-> D-Glycero-D-manno-heptose 7-phosphate in the cytosol. sedoheptulose 7-phosphate isomerase (reversible) (EC 5.3.1.-), no gene assigned. MetaNetX MNXR19002.
- ATP + D-Glycero-D-manno-heptose 7-phosphate -> ADP + D-Glycero-D-manno-heptose 1,7-bisphosphate + H+ in the cytosol. D-glycero-D-manno-heptose 7-phosphate kinase (EC 2.7.1.167, 2.7.7.70), no gene assigned. MetaNetX MNXR58824.
- D-Glycero-D-manno-heptose 1,7-bisphosphate + H2O -> D-Glycero-D-manno-heptose 1-phosphate + phosphate in the cytosol. D-glycero-D-manno-heptose 1,7-bisphosphate phosphatase (EC 3.1.3.82, 3.1.3.83), encoded by D030_RS23715. MetaNetX MNXR2786.
- ATP + D-Glycero-D-manno-heptose 1-phosphate + H+ -> ADP-D-glycero-D-manno-heptose + Diphosphate in the cytosol. D-glycero-D-manno-hepose 1-phosphate adenyltransferase (EC 2.7.1.167, 2.7.7.70), no gene assigned. MetaNetX MNXR74523.
- ADP-D-glycero-D-manno-heptose -> ADP-L-glycero-D-manno-heptose in the cytosol. ADP-D-glycero-D-manno-heptose epimerase (EC 5.1.3.20), encoded by D030_RS17120. MetaNetX MNXR74422.
- dTDP-4-dehydro-6-deoxy-L-mannose(2-) + H+ + NADPH <-> dTDP-L-rhamnose + NADP+ in the cytosol. dTDP-4-dehydrorhamnose reductase, reversible (EC 1.1.1.133), encoded by (D030_RS17070 or WP_005462485.1) or (WP_005462485.1 or D030_RS17070). MetaNetX MNXR69950.
- H2O + UDP-3-O-(3-hydroxytetradecanoyl)-N-acetylglucosamine -> Acetate + UDP-3-O-(3-hydroxytetradecanoyl)-D-glucosamine in the cytosol. UDP-3-O-acetylglucosamine deacetylase (EC 3.5.1.108), encoded by D030_RS15955 or WP_005461213.1. MetaNetX MNXR56025.
- (R)-3-Hydroxytetradecanoyl-[acyl-carrier protein] + UDP-3-O-(3-hydroxytetradecanoyl)-D-glucosamine -> acyl carrier protein + H+ + UDP-2,3-bis(3-hydroxytetradecanoyl)glucosamine in the cytosol. UDP-3-O-(3-hydroxymyristoyl)glucosamine acyltransferase (EC 2.3.1.191), encoded by D030_RS19560. MetaNetX MNXR38093.
- 2,3-Bis(3-hydroxytetradecanoyl)-beta-D-glucosaminyl 1-phosphate + UDP-2,3-bis(3-hydroxytetradecanoyl)glucosamine -> H+ + Lipid A Disaccharide + UDP in the cytosol. Lipid A disaccaride synthase (EC 2.4.1.182), encoded by WP_005456712.1 or D030_RS19575. MetaNetX MNXR55674.
- ATP + Lipid A Disaccharide -> ADP + H+ + 2,3,23-Tetrakis(beta-hydroxymyristoyl)-D-glucosaminyl-1,6-beta-D-glucosamine 1,4-bisphosphate in the cytosol. Tetraacyldisaccharide 4kinase (EC 2.7.1.130), no gene assigned. MetaNetX MNXR5010.
- H2O + UDP-2,3-bis(3-hydroxytetradecanoyl)glucosamine -> 2 H+ + 2,3-Bis(3-hydroxytetradecanoyl)-beta-D-glucosaminyl 1-phosphate + UMP in the cytosol. UDP-sugar hydrolase (EC 3.6.1.45), encoded by D030_RS05655 or WP_021449276.1. MetaNetX MNXR5314.

Genes: D030_RS17120, D030_RS17125, WP_005490362.1, WP_005458959.1, WP_005464699.1, D030_RS17295, D030_RS24725, D030_RS18455, D030_RS23715, D030_RS17225, D030_RS17130, D030_RS04780, WP_005456221.1, D030_RS19530, WP_005480977.1, D030_RS11195, WP_005456712.1, D030_RS19575, D030_RS17070, WP_005462485.1, D030_RS19560, D030_RS15955, WP_005461213.1, D030_RS05655, WP_021449276.1